One subsystem of eciCW773-isozyme (HanhanXioyoge/ECOMAP), a genome-scale metabolic model of Corynebacterium glutamicum ATCC 13032: 19 reactions and 2 genes.
The model file names no subsystems; reactions are grouped by the subsystem or pathway that their identifiers have in BiGG, VMH, KEGG or MetaCyc, so a group may be only a fragment of its pathway.

1. Malonyl-ACP decarboxylase, EC 2.3.1, 4.1.1.87
   H+ + Malonyl-[acyl-carrier protein] -> Acetyl-ACP + CO2  (cytosol)

2. acetyl-CoA C-acetyltransferase, EC 2.3.1.9
   2 Acetyl-CoA + 11.2672 prot_pool -> Acetoacetyl-CoA + CoA  (cytosol)
   Genes: Cgl2392

3. acetyl-CoA C-acetyltransferase (reversible), EC 2.3.1.9
   Acetoacetyl-CoA + CoA + 2.36611e-06 prot_pool -> 2 Acetyl-CoA  (cytosol)
   Genes: Cgl2392

4. acyl-CoA dehydrogenase (butanoyl-CoA), EC 1.3.3.6, 1.3.8.1, 1.3.8.7
   Butanoyl-CoA + FAD + 3.32966 prot_pool -> Crotonoyl-CoA + FADH2  (cytosol)
   Genes: Cgl0288

5. acyl-CoA dehydrogenase (butanoyl-CoA) (reversible), EC 1.3.3.6, 1.3.8.1, 1.3.8.7
   Crotonoyl-CoA + FADH2 + 3.66575 prot_pool -> Butanoyl-CoA + FAD  (cytosol)
   Genes: Cgl0288

6. acyl-CoA dehydrogenase (hexanoyl-CoA), EC 1.3.99.3
   FAD + Hexanoyl-CoA (n-C6:0CoA) + 6.37843 prot_pool -> FADH2 + Trans-Hex-2-enoyl-CoA  (cytosol)
   Genes: Cgl0288

7. acyl-CoA dehydrogenase (hexanoyl-CoA) (reversible), EC 1.3.99.3
   FADH2 + Trans-Hex-2-enoyl-CoA + 3.72361 prot_pool -> FAD + Hexanoyl-CoA (n-C6:0CoA)  (cytosol)
   Genes: Cgl0288

8. acyl-CoA dehydrogenase (octanoyl-CoA), EC 1.3.3.6, 1.3.8.7, 1.3.8.8
   FAD + Octanoyl-CoA (n-C8:0CoA) + 3.89764 prot_pool -> FADH2 + Trans-Oct-2-enoyl-CoA  (cytosol)
   Genes: Cgl0288

9. acyl-CoA dehydrogenase (octanoyl-CoA) (reversible), EC 1.3.3.6, 1.3.8.7, 1.3.8.8
   FADH2 + Trans-Oct-2-enoyl-CoA + 3.93067 prot_pool -> FAD + Octanoyl-CoA (n-C8:0CoA)  (cytosol)
   Genes: Cgl0288

10. acyl-CoA dehydrogenase (decanoyl-CoA), EC 1.3.99.3
   Decanoyl-CoA (n-C10:0CoA) + FAD + 2.60034 prot_pool -> Trans-Dec-2-enoyl-CoA + FADH2  (cytosol)
   Genes: Cgl0288

11. acyl-CoA dehydrogenase (decanoyl-CoA) (reversible), EC 1.3.99.3
   Trans-Dec-2-enoyl-CoA + FADH2 + 4.17678 prot_pool -> Decanoyl-CoA (n-C10:0CoA) + FAD  (cytosol)
   Genes: Cgl0288

12. acyl-CoA dehydrogenase (dodecanoyl-CoA), EC 1.3.3.6, 1.3.8.7, 1.3.8.8
   Dodecanoyl-CoA (n-C12:0CoA) + FAD + 4.43193 prot_pool -> Trans-Dodec-2-enoyl-CoA + FADH2  (cytosol)
   Genes: Cgl0288

13. acyl-CoA dehydrogenase (dodecanoyl-CoA) (reversible), EC 1.3.3.6, 1.3.8.7, 1.3.8.8
   Trans-Dodec-2-enoyl-CoA + FADH2 + 4.45417 prot_pool -> Dodecanoyl-CoA (n-C12:0CoA) + FAD  (cytosol)
   Genes: Cgl0288

14. acyl-CoA dehydrogenase (tetradecanoyl-CoA), EC 1.3.3.6, 1.3.8.7, 1.3.8.8
   FAD + Tetradecanoyl-CoA (n-C14:0CoA) + 4.71525 prot_pool -> FADH2 + Trans-Tetradec-2-enoyl-CoA  (cytosol)
   Genes: Cgl0288

15. acyl-CoA dehydrogenase (tetradecanoyl-CoA) (reversible), EC 1.3.3.6, 1.3.8.7, 1.3.8.8
   FADH2 + Trans-Tetradec-2-enoyl-CoA + 4.75509 prot_pool -> FAD + Tetradecanoyl-CoA (n-C14:0CoA)  (cytosol)
   Genes: Cgl0288

16. acyl-CoA dehydrogenase (hexadecanoyl-CoA), EC 1.3.3.6, 1.3.8.7, 1.3.8.8
   FAD + Palmitoyl-CoA (n-C16:0CoA) + 5.02534 prot_pool -> FADH2 + Trans-Hexadec-2-enoyl-CoA  (cytosol)
   Genes: Cgl0288

17. acyl-CoA dehydrogenase (hexadecanoyl-CoA) (reversible), EC 1.3.3.6, 1.3.8.7, 1.3.8.8
   FADH2 + Trans-Hexadec-2-enoyl-CoA + 5.06918 prot_pool -> FAD + Palmitoyl-CoA (n-C16:0CoA)  (cytosol)
   Genes: Cgl0288

18. acyl-CoA dehydrogenase (octadecanoyl-CoA)
   FAD + Stearoyl-CoA (n-C18:0CoA) + 5.32549 prot_pool -> FADH2 + Trans-Octadec-2-enoyl-CoA  (cytosol)
   Genes: Cgl0288

19. acyl-CoA dehydrogenase (octadecanoyl-CoA) (reversible)
   FADH2 + Trans-Octadec-2-enoyl-CoA + 5.39688 prot_pool -> FAD + Stearoyl-CoA (n-C18:0CoA)  (cytosol)
   Genes: Cgl0288

Subsystem: Membrane Lipid Metabolism